One subsystem of EMBL GEMs Carnobacterium maltaromaticum LMA28, a genome-scale metabolic model of Carnobacterium maltaromaticum LMA28: 3 reactions and 5 genes.
The model file names no subsystems; reactions are grouped by the subsystem or pathway that their identifiers have in BiGG, VMH, KEGG or MetaCyc, so a group may be only a fragment of its pathway.

1. FMN reductase  NADPH dependent
   FMN + H+ + NADPH -> NADP+ + Flavin mononucleotide reduced  (cytosol)
   Genes: nfsA [WP_010053896_1]

2. Menaquinol oxidase  71 protons
   2 H+ [cytosol] + 0.5 O2 [cytosol] + Menaquinol 7 [cytosol] -> H2O [cytosol] + 2 H+ [extracellular space] + Menaquinone 7 [cytosol]
   Genes: QOS94_RS11665 [WP_010050928_1] and WP_010050929.1

3. NADH dehydrogenase  Menaquinone 7  no proton
   H+ + NADH + Menaquinone 7 -> NAD+ + Menaquinol 7  (cytosol)
   Genes: WP_010052003.1 or QOS94_RS11605 [WP_035064382_1]

Genes: QOS94_RS11665, WP_010050929.1, nfsA, WP_010052003.1, QOS94_RS11605

Subsystem: Membrane bioenergetics